One subsystem of AGORA2 Acinetobacter calcoaceticus PHEA 2, a genome-scale metabolic model of Acinetobacter calcoaceticus PHEA 2, version 2.01: 31 reactions and 27 genes.

- chorismate + L-glutamine → 4-amino-4-deoxychorismate + L-glutamate in the cytosol. 4-amino-4-deoxychorismate synthase (EC 2.6.1.85), encoded by 871585.3.1842_21.peg or 871585.3.3532_22.peg.
- 4-amino-4-deoxychorismate → 4-Aminobenzoate + H+ + Pyruvate in the cytosol. 4-aminobenzoate synthase (EC 4.1.3.38), encoded by 871585.3.1998.peg.
- 2-Amino-4-hydroxy-6-hydroxymethyl-7,8-dihydropteridine + 4-Aminobenzoate → Dihydropteroate + H2O in the cytosol. dihydropteroate synthase (EC 2.5.1.15), encoded by g.3519.peg.1546.
- ATP + Dihydropteroate + L-glutamate → ADP + 7,8-Dihydrofolate + H+ + phosphate in the cytosol. dihydrofolate synthase (EC 6.3.2.12), encoded by 871585.3.2330_11_19.peg.
- 7,8-Dihydrofolate + NADP+ ⇌ Folate + NADPH in the cytosol. dihydrofolate reductase (EC 1.5.1.3), encoded by g.3519.peg.2246.
- 7,8-Dihydrofolate + H+ + NADPH ⇌ NADP+ + 5,6,7,8-Tetrahydrofolate in the cytosol. Dihydrofolate Reductase (EC 1.5.1.3), encoded by 871585.3.3364_12.peg.
- ATP + 4 L-glutamate + 5,6,7,8-Tetrahydrofolate → pentaglutamyl folate (THF) + ADP + 3 H2O + H+ + phosphate in the cytosol. Folylpolyglutamate Synthetase (EC 6.3.2.17), encoded by 871585.3.peg.2330.
- ATP + L-glutamate + 5,6,7,8-Tetrahydrofolate → ADP + H+ + phosphate + Tetrahydrofolyl-[Glu](2) in the cytosol. TetrahydrofolateL-glutamate gamma-ligase (ADP-forming) (EC 6.3.2.17), encoded by 871585.3.2330_11_19.peg.
- 5-Formiminotetrahydrofolate + L-glutamate ⇌ N-Formimidoyl-L-glutamate + H+ + 5,6,7,8-Tetrahydrofolate in the cytosol. Glutamate formiminotransferase (EC 2.1.2.5) @ Glutamate formyltransferase, encoded by g.3519.peg.2377.
- Glycine + NAD+ + 5,6,7,8-Tetrahydrofolate → CO2 + 5,10-Methylenetetrahydrofolate + NADH + Ammonium in the cytosol. Glycine Cleavage System (EC 2.1.2.10), encoded by g.3519.peg.1555.
- 5-Methyltetrahydrofolate + NADP+ ⇌ 2 H+ + 5,10-Methylenetetrahydrofolate + NADPH in the cytosol. methylenetetrahydrofolate reductase NADPH2 (EC 1.5.1.20), encoded by g.3519.peg.34 or g.3519.peg.791.
- 5,10-Methylenetetrahydrofolate + NADP+ ⇌ 5,10-Methenyltetrahydrofolate + NADPH in the cytosol. Methylenetetrahydrofolate Dehydrogenase (NADP) (EC 1.5.1.5), encoded by g.3519.peg.1547 and g.3519.peg.1547.
- 5-formyltetrahydrofolate(2-) + H+ ⇌ H2O + 5,10-Methenyltetrahydrofolate in the cytosol. aminomethyltransferase, encoded by g.3519.peg.1555.
- H2O + 5,10-Methenyltetrahydrofolate ⇌ 10-Formyltetrahydrofolate + H+ in the cytosol. Methenyltetrahydrofolate Cyclohydrolase (EC 3.5.4.9), encoded by g.3519.peg.1547 and g.3519.peg.1547.
- 10-Formyltetrahydrofolate + ATP + 4 L-glutamate → 10-formyltetrahydrofolate-[Glu](5) + ADP + 3 H2O + H+ + phosphate in the cytosol. Folylpolyglutamate Synthetase (10Fthf) (EC 6.3.2.17), encoded by g.3519.peg.1884 and g.3519.peg.1884.
- 10-Formyltetrahydrofolate + H2O → Formate + H+ + 5,6,7,8-Tetrahydrofolate in the cytosol. formyltetrahydrofolate deformylase (EC 3.5.1.10), encoded by g.3519.peg.2809.
- 4-Aminobenzoate + 6-hydroxymethyl-dihydropterin pyrophosphate → Dihydropteroate + Diphosphate in the cytosol. dihydropteroate synthase (EC 2.5.1.15), encoded by 871585.3.peg.2122.
- 2-Amino-4-hydroxy-6-hydroxymethyl-7,8-dihydropteridine diphosphate + 4-Aminobenzoate → Dihydropteroate + Diphosphate in the cytosol. dihydropteroate synthase (EC 2.5.1.15), encoded by 871585.3.2122.peg.
- 7,8-dihydroneopterin 3-triphosphate(4-) + 3 H2O → Dihydroneopterin + 2 H+ + 3 phosphate in the cytosol. alkaline phosphatase (Dihydroneopterin) (EC 3.1.3.1), encoded by g.3519.peg.2526.
- Dihydroneopterin → 2-Amino-4-hydroxy-6-hydroxymethyl-7,8-dihydropteridine + glycolaldehyde in the cytosol. dihydroneopterin aldolase (EC 4.1.2.25), encoded by 871585.3.1624_7.peg.
- 2-Amino-4-hydroxy-6-hydroxymethyl-7,8-dihydropteridine + ATP → 2-Amino-4-hydroxy-6-hydroxymethyl-7,8-dihydropteridine diphosphate + AMP + H+ in the cytosol. 2-amino-4-hydroxy-6-hydroxymethyldihydropteridine diphosphokinase (EC 2.7.6.3), encoded by 871585.3.1623.peg or 871585.3.3485.peg.
- Dihydroneopterin → 6-hydroxymethyl dihydropterin + glycolaldehyde in the cytosol. dihydroneopterin aldolase (EC 4.1.2.25), encoded by 871585.3.peg.1624.
- 6-hydroxymethyl dihydropterin + ATP → 6-hydroxymethyl-dihydropterin pyrophosphate + AMP + H+ in the cytosol. 6-hydroxymethyl-dihydropterin pyrophosphokinase (EC 2.7.6.3), encoded by 871585.3.peg.1623 or 871585.3.peg.3485.
- meso-2,6-Diaminoheptanedioate + H2O + NADP+ ⇌ H+ + L-2-Amino-6-oxopimelate + NADPH + Ammonium in the cytosol. Meso-diaminopimelate D-dehydrogenase (EC 1.4.1.16), encoded by 871585.3.2067.peg.
- 7,8-dihydroneopterin 3-triphosphate(4-) + H2O → Dihydroneopterin monophosphate + H+ + Diphosphate in the cytosol. Dihydroneopterin triphosphate pyrophosphatase (EC 3.6.1.-), no gene assigned.
- Dihydroneopterin monophosphate + H2O → Dihydroneopterin + phosphate in the cytosol. Dihydroneopterin monophosphate dephosphorylase (EC 3.6.1.-), no gene assigned.
- 5-formyltetrahydrofolate(2-) + ATP → ADP + 5,10-Methenyltetrahydrofolate + phosphate in the cytosol. 5-Formethyltetrahydrofolate Cyclo-Ligase (EC 6.3.3.2), encoded by g.3519.peg.2679.
- GTP + H2O → Formamidopyrimidine nucleoside triphosphate in the cytosol. GTP 7, 8-8, 9-Dihydrolase (EC 3.5.4.16), encoded by g.3519.peg.704.
- Formamidopyrimidine nucleoside triphosphate + H2O → 2,5-Diaminopyrimidine nucleoside triphosphate + Formate + H+ in the cytosol. Formamidopyrimidine Nucleoside Triphosphate 7, 8-8, 9-Dihydrolase (EC 3.5.4.16), encoded by g.3519.peg.704.
- 2,5-Diaminopyrimidine nucleoside triphosphate → 2,5-Diamino-6-(5-triphosphoryl-3,4-trihydroxy-2-oxopentyl)- amino-4-oxopyrimidine in the cytosol. GTP 7, 8-8, 9-Dihydrolase (EC 3.5.4.16), encoded by g.3519.peg.704.
- 7,8-dihydroneopterin 3-triphosphate(4-) + H2O → 2,5-Diamino-6-(5-triphosphoryl-3,4-trihydroxy-2-oxopentyl)- amino-4-oxopyrimidine in the cytosol. 2-Amino-4-Hydroxy-6- (Erythro-1, 2, 3-Trihydroxypropyl) Dihydropteridine Triphosphate 7, 8-8, 9-Dihydrolase (EC 3.5.4.16), encoded by g.3519.peg.704.

Genes: 871585.3.1998.peg, 871585.3.1842_21.peg, 871585.3.3532_22.peg, g.3519.peg.2526, 871585.3.2067.peg, g.3519.peg.2246, 871585.3.3364_12.peg, 871585.3.2330_11_19.peg, 871585.3.1624_7.peg, 871585.3.peg.1624, g.3519.peg.1546, 871585.3.peg.2122, 871585.3.2122.peg, g.3519.peg.1555, 871585.3.peg.2330, g.3519.peg.1884, g.3519.peg.2679, g.3519.peg.2809, g.3519.peg.2377, 871585.3.1623.peg, 871585.3.3485.peg, 871585.3.peg.1623, 871585.3.peg.3485, g.3519.peg.34, g.3519.peg.791, g.3519.peg.1547, g.3519.peg.704

Subsystem: Folate metabolism